GFM_TBhypometabat3815_SEED_model (celawson87/reverseEcology): Butanoate metabolism
Organism: an organism or community that the file does not name
3 reactions and 2 genes.
The model file names no subsystems; reactions are grouped by the subsystem or pathway that their identifiers have in BiGG, VMH, KEGG or MetaCyc, so a group may be only a fragment of its pathway.

- 4-Hydroxybutanoate + Acetyl-CoA <=> 4-Hydroxybutyryl-CoA + Acetate in the cytosol_0. acetyl-CoA: 4-hydroxybutanoate CoA transferase (EC 2.8.3.-), encoded by kb|g.234910.CDS.504.
- 4-Hydroxybutyryl-CoA <=> H2O + 3-Butenoyl-CoA in the cytosol_0. 4-hydroxybutyryl-CoA dehydratase (EC 4.2.1.120), encoded by kb|g.234910.CDS.501.
- 3-Butenoyl-CoA <=> Crotonyl-CoA in the cytosol_0. Vinylacetyl-CoA delta3-delta2-isomerase (EC 5.3.3.3), encoded by kb|g.234910.CDS.501.

Genes: kb|g.234910.CDS.501, kb|g.234910.CDS.504